One subsystem of MegaModel for ASV00895 from 2 GCFs (ModelSEED/ProjectNotebooks), a genome-scale metabolic model of an organism or community that the file does not name: 4 reactions and 2 genes.
The model file names no subsystems; reactions are grouped by the subsystem or pathway that their identifiers have in BiGG, VMH, KEGG or MetaCyc, so a group may be only a fragment of its pathway.

1. (5-Glutamyl)-peptide:amino-acid 5-glutamyltransferase, EC 2.3.2.2
   L-3-Cyanoalanine + L-glutamate + H+ <=> gamma-Glutamyl-beta-cyanoalanine + H2O  (cytosol)
   Genes: Curtobacterium_flaccumfaciens_MEB126__.RAST.CDS.3060
   MetaNetX MNXR74185

2. (5-Glutamyl)-peptide:amino-acid 5-glutamyltransferase, EC 2.3.2.2
   L-3-Cyanoalanine + L-glutamate + 2 H+ => gamma-Glutamyl-3-aminopropiononitrile + CO2 + H2O  (cytosol)
   Genes: Curtobacterium_flaccumfaciens_MEB126__.RAST.CDS.3060
   MetaNetX MNXR79647

3. Gamma-glutamyltransferase, EC 2.3.2.2
   L-cysteinylglycine + L-glutamate => Reduced glutathione + H2O  (cytosol)
   Genes: Curtobacterium_flaccumfaciens_MEB126__.RAST.CDS.3060
   MetaNetX MNXR31648

4. Glutathione Peroxidase, EC 1.11.1.9
   2 Reduced glutathione + Hydrogen peroxide => Oxidized glutathione + 2 H2O  (cytosol)
   Genes: Curtobacterium_flaccumfaciens_MEB126__.RAST.CDS.2763
   MetaNetX MNXR2828

Genes: Curtobacterium_flaccumfaciens_MEB126__.RAST.CDS.3060, Curtobacterium_flaccumfaciens_MEB126__.RAST.CDS.2763

Subsystem: Glutathione metabolism